KBase model GCF_001652485.1: Cysteine and methionine metabolism
Organism: Brucella pseudogrignonensis
19 reactions and 20 genes.
The model file names no subsystems; reactions are grouped by the subsystem or pathway that their identifiers have in BiGG, VMH, KEGG or MetaCyc, so a group may be only a fragment of its pathway.

1. acetyl-CoA:L-serine O-acetyltransferase (rxn00423_c0), EC 2.3.1.30
   Acetyl-CoA + L-Serine -> CoA + O-Acetyl-L-serine  (cytosol)
   Genes: A8A54_RS05915

2. O3-acetyl-L-serine:hydrogen-sulfide 2-amino-2-carboxyethyltransferase (rxn00649_c0), EC 2.5.1.47, 2.5.1.65
   H2S + O-Acetyl-L-serine -> Acetate + L-Cysteine  (cytosol)
   Genes: (A8A54_RS16710 and A8A54_RS13650) or A8A54_RS04865

3. O-Acetyl-L-homoserine succinate-lyase (adding cysteine) (rxn02302_c0), EC 2.5.1.48
   L-Cysteine + O-Acetyl-L-homoserine <-> Acetate + H+ + Cystathionine  (cytosol)
   Genes: A8A54_RS01095 and A8A54_RS16700

4. L-Cysteine hydrogen-sulfide-lyase (deaminating; pyruvate-forming) (rxn00566_c0), EC 4.1.99.1, 4.4.1.1, 4.4.1.28
   H2O + L-Cysteine -> NH3 + Pyruvate + H+ + H2S  (cytosol)
   Genes: A8A54_RS20065 or A8A54_RS03180

5. O4-succinyl-L-homoserine:hydrogen sulfide S-(3-amino-3-carboxypropyl)transferase (rxn05957_c0), EC 2.5.1.-, 2.5.1.48
   H2S + O-Succinyl-L-homoserine -> Succinate + Homocysteine  (cytosol)
   Genes: A8A54_RS03505 and A8A54_RS01250

6. 5-Methyltetrahydropteroyltri-L-glutamate:L-homocysteine S-methyltransferase (rxn03052_c0), EC 2.1.1.14
   Homocysteine + 5-Methyltetrahydropteroyltri-L-glutamate <-> L-Methionine + Tetrahydropteroyltri-L-glutamate  (cytosol)
   Genes: A8A54_RS15300

7. ATP:L-methionine S-adenosyltransferase (rxn00126_c0), EC 2.5.1.6
   H2O + ATP + L-Methionine -> Phosphate + PPi + S-Adenosyl-L-methionine + H+  (cytosol)
   Genes: A8A54_RS18060

8. S-adenosyl-L-methionine carboxy-lyase [(5-deoxy-5-adenosyl)(3-aminopropyl)methylsulfonium-forming] (rxn00127_c0), EC 4.1.1.50
   S-Adenosyl-L-methionine + H+ -> CO2 + S-Adenosylmethioninamine  (cytosol)

9. S-Adenosylmethioninamine:putrescine 3-aminopropyltransferase (rxn01406_c0), EC 2.5.1.16
   Putrescine + S-Adenosylmethioninamine -> H+ + 5-Methylthioadenosine + Spermidine  (cytosol)
   Genes: A8A54_RS10070

10. Methylthioadenosine methylthioribohydrolase (rxn01021_c0), EC 3.2.2.16, 3.2.2.9
   H2O + 5-Methylthioadenosine <-> Adenine + 5-Methylthio-D-ribose  (cytosol)
   Genes: A8A54_RS09580

11. S-Adenosyl-L-homocysteine homocysteinylribohydrolase (rxn00143_c0), EC 3.2.2.9
   H2O + S-Adenosyl-homocysteine <-> Adenine + S-Ribosylhomocysteine  (cytosol)
   Genes: A8A54_RS09580

12. L-methionine:oxidized-thioredoxin S-oxidoreductase (rxn06077_c0), EC 1.8.4.13, 1.8.4.14
   H2O + L-Methionine + trdox <-> L-Methionine S-oxide + trdrd  (cytosol)
   Genes: A8A54_RS08350

13. O-acetyl-L-homoserine acetate-lyase (L-homocysteine forming) (rxn06078_c0)
   H2S2O3 + O-Acetyl-L-homoserine + trdrd -> Acetate + H+ + Sulfite + Homocysteine + trdox  (cytosol)
   Genes: A8A54_RS03505 and A8A54_RS01250

14. 5-Methyltetrahydrofolate:L-homocysteine S-methyltransferase (rxn00693_c0), EC 2.1.1.13
   Homocysteine + 5-Methyltetrahydrofolate <-> L-Methionine + Tetrahydrofolate  (cytosol)
   Genes: A8A54_RS00685

15. S-Adenosyl-L-homocysteine hydrolase (rxn00141_c0), EC 3.3.1.1
   H2O + S-Adenosyl-homocysteine <-> Homocysteine + Adenosine  (cytosol)
   Genes: A8A54_RS17620

16. O-acetyl-L-homoserine:hydrogen sulfide S-(3-amino-3-carboxypropyl)transferase (rxn00952_c0), EC 2.5.1.49, 4.2.99.10
   H2S + O-Acetyl-L-homoserine -> Acetate + Homocysteine  (cytosol)
   Genes: A8A54_RS03505 and A8A54_RS01250

17. Acetyl-CoA:L-homoserine O-acetyltransferase (rxn01303_c0), EC 2.3.1.31
   Acetyl-CoA + L-Homoserine -> CoA + O-Acetyl-L-homoserine  (cytosol)
   Genes: A8A54_RS22365 and A8A54_RS23045

18. Succinyl-CoA:L-homoserine O-succinyltransferase (rxn01304_c0), EC 2.3.1.46
   Succinyl-CoA + L-Homoserine -> CoA + O-Succinyl-L-homoserine  (cytosol)
   Genes: A8A54_RS14095

19. O-Succinyl-L-homoserine succinate-lyase (deaminating; 2-oxobutanoate-forming) (rxn00740_c0), EC 2.5.1.48, 4.3.1.-
   H2O + O-Succinyl-L-homoserine -> NH3 + Succinate + H+ + 2-Oxobutyrate  (cytosol)
   Genes: A8A54_RS01095 and A8A54_RS16700

Genes: A8A54_RS05915, A8A54_RS09580, A8A54_RS16710, A8A54_RS13650, A8A54_RS04865, A8A54_RS03505, A8A54_RS01250, A8A54_RS15300, A8A54_RS20065, A8A54_RS03180, A8A54_RS18060, A8A54_RS01095, A8A54_RS16700, A8A54_RS08350, A8A54_RS22365, A8A54_RS23045, A8A54_RS00685, A8A54_RS10070, A8A54_RS17620, A8A54_RS14095